A KEGG organism pathway
Organism: Mycobacterium tuberculosis variant microti (Prokaryotes > Bacteria > Actinomycetota > Mycobacterium)
The steps and any description are KEGG's general ones. This genome's genes are matched to them by orthology.

[Reaction sequence 1]
Step 1: UDP => dUDP. dUDP + Thioredoxin disulfide + H2O <=> Thioredoxin + UDP (R02018, EC 1.17.4.1). Catalysed by ribonucleoside-diphosphate reductase alpha chain: RN08_0636, RN08_3362; ribonucleoside-diphosphate reductase beta chain: RN08_0264, RN08_2188, RN08_3359.
Step 2: dUDP <=> dUTP. ATP + dUDP <=> ADP + dUTP (R02331, EC 2.7.4.6). Catalysed by nucleoside-diphosphate kinase: RN08_2713.
Step 3: dUTP => dUMP. dUTP + H2O <=> dUMP + Diphosphate (R02100, EC 3.6.1.23). Catalysed by dUTP diphosphatase: RN08_2982.
Step 4: dUMP => dTMP. dUMP + 5,10-Methylenetetrahydrofolate <=> Dihydrofolate + dTMP (R02101, EC 2.1.1.45). Catalysed by thymidylate synthase: RN08_3049. Alternatively: 5,10-Methylenetetrahydrofolate + dUMP + NADPH + H+ <=> Tetrahydrofolate + dTMP + NADP+ (R06613, EC 2.1.1.148). Catalysed by thymidylate synthase (FAD): RN08_3040.
Step 5: dTMP => dTDP. ATP + dTMP <=> ADP + dTDP (R02094, EC 2.7.4.9). Catalysed by dTMP kinase: RN08_3583.
Step 6: dTDP <=> dTTP. ATP + dTDP <=> ADP + dTTP (R02093, EC 2.7.4.6). Catalysed by nucleoside-diphosphate kinase: RN08_2713.

[Reaction sequence 2]
Step 1: UMP <=> UDP. ATP + UMP <=> ADP + UDP (R00158, EC 2.7.4.22). Catalysed by uridylate kinase: RN08_3177.
Step 2: UDP <=> UTP. ATP + UDP <=> ADP + UTP (R00156, EC 2.7.4.6). Catalysed by nucleoside-diphosphate kinase: RN08_2713.
Step 3: UTP => CTP. ATP + UTP + Ammonia <=> ADP + Orthophosphate + CTP (R00571, EC 6.3.4.2). Catalysed by CTP synthase: RN08_1882. Alternatively: ATP + UTP + L-Glutamine + H2O <=> ADP + Orthophosphate + CTP + L-Glutamate (R00573, EC 6.3.4.2). Catalysed by CTP synthase: RN08_1882.
Step 4: CTP <=> CDP. ATP + CDP <=> ADP + CTP (R00570, EC 2.7.4.6). Catalysed by nucleoside-diphosphate kinase: RN08_2713.

[Reaction sequence 3]
Step 1: ADP => dADP. dADP + Thioredoxin disulfide + H2O <=> Thioredoxin + ADP (R02017, EC 1.17.4.1). Catalysed by ribonucleoside-diphosphate reductase alpha chain: RN08_0636, RN08_3362; ribonucleoside-diphosphate reductase beta chain: RN08_0264, RN08_2188, RN08_3359.
Step 2: dADP => dATP. ATP + dADP <=> ADP + dATP (R01137, EC 2.7.4.6). Catalysed by nucleoside-diphosphate kinase: RN08_2713.
Step 3: New starting compound: GDP => dGDP. dGDP + Thioredoxin disulfide + H2O <=> GDP + Thioredoxin (R02019, EC 1.17.4.1). Catalysed by ribonucleoside-diphosphate reductase alpha chain: RN08_0636, RN08_3362; ribonucleoside-diphosphate reductase beta chain: RN08_0264, RN08_2188, RN08_3359.
Step 4: dGDP => dGTP. ATP + dGDP <=> ADP + dGTP (R01857, EC 2.7.4.6). Catalysed by nucleoside-diphosphate kinase: RN08_2713.
Step 5: New starting compound: CDP => dCDP. dCDP + Thioredoxin disulfide + H2O <=> Thioredoxin + CDP (R02024, EC 1.17.4.1). Catalysed by ribonucleoside-diphosphate reductase alpha chain: RN08_0636, RN08_3362; ribonucleoside-diphosphate reductase beta chain: RN08_0264, RN08_2188, RN08_3359.
Step 6: dCDP <=> dCTP. ATP + dCDP <=> ADP + dCTP (R02326, EC 2.7.4.6). Catalysed by nucleoside-diphosphate kinase: RN08_2713.
Step 7: New starting compound: UDP => dUDP. Reaction R02018 (RN08_0636, RN08_3362, RN08_0264, RN08_2188, RN08_3359), as in step 1 of reaction sequence 1.
Step 8: dUDP <=> dUTP. Reaction R02331 (RN08_2713), as in step 2 of reaction sequence 1.

[Reaction sequence 4]
Step 1: L-Glutamine => Carbamoyl phosphate. 2 ATP + L-Glutamine + HCO3- + H2O <=> 2 ADP + Orthophosphate + L-Glutamate + Carbamoyl phosphate (R00575, EC 6.3.5.5). Catalysed by carbamoyl-phosphate synthase large subunit: RN08_1548; carbamoyl-phosphate synthase small subunit: RN08_1547.
Step 2: Carbamoyl phosphate => N-Carbamoyl-L-aspartate. Carbamoyl phosphate + L-Aspartate <=> Orthophosphate + N-Carbamoyl-L-aspartate (R01397, EC 2.1.3.2). Catalysed by aspartate carbamoyltransferase catalytic subunit: RN08_1544.
Step 3: N-Carbamoyl-L-aspartate <=> (S)-Dihydroorotate. (S)-Dihydroorotate + H2O <=> N-Carbamoyl-L-aspartate (R01993, EC 3.5.2.3). Catalysed by dihydroorotase: RN08_1545.
Step 4: (S)-Dihydroorotate <=> Orotate. (S)-Dihydroorotate + Quinone <=> Orotate + Hydroquinone (R01868, EC 1.3.5.2). Catalysed by dihydroorotate dehydrogenase: RN08_2373.
Step 5: Orotate + 5-Phospho-alpha-D-ribose 1-diphosphate <=> Orotidine 5'-phosphate. Orotidine 5'-phosphate + Diphosphate <=> Orotate + 5-Phospho-alpha-D-ribose 1-diphosphate (R01870, EC 2.4.2.10). Catalysed by orotate phosphoribosyltransferase: RN08_0428.
Step 6: Orotidine 5'-phosphate => UMP. Orotidine 5'-phosphate <=> UMP + CO2 (R00965, EC 4.1.1.23). Catalysed by orotidine-5'-phosphate decarboxylase: RN08_1550.

[Further reactions]
* Uracil => UMP. UMP + Diphosphate <=> Uracil + 5-Phospho-alpha-D-ribose 1-diphosphate (R00966, EC 2.4.2.9). Catalysed by uracil phosphoribosyltransferase: RN08_3651; pyrimidine operon attenuation protein / uracil phosphoribosyltransferase: RN08_1543.
* dUMP => dUDP. ATP + dUMP <=> ADP + dUDP (R02098, EC 2.7.4.9). Catalysed by dTMP kinase: RN08_3583.
* Deoxyuridine <=> Uracil. Deoxyuridine + Orthophosphate <=> Uracil + 2-Deoxy-D-ribose 1-phosphate (R02484, EC 2.4.2.4). Catalysed by thymidine phosphorylase: RN08_3657.
* Thymidine <=> Thymine + 2-Deoxy-D-ribose 1-phosphate. Thymidine + Orthophosphate <=> Thymine + 2-Deoxy-D-ribose 1-phosphate (R01570, EC 2.4.2.4). Catalysed by thymidine phosphorylase: RN08_3657.
* dTTP => dTMP. dTTP + H2O <=> dTMP + Diphosphate (R11323, EC 3.6.1.9, 3.6.1.-). Catalysed by nucleoside triphosphate diphosphatase: RN08_1141; nucleoside triphosphate pyrophosphatase: RN08_3621.
* UTP => UMP. UTP + H2O <=> UMP + Diphosphate (R00662, EC 3.6.1.9, 3.6.1.-). Catalysed by nucleoside triphosphate diphosphatase: RN08_1141; nucleoside triphosphate pyrophosphatase: RN08_3621.
* CTP => CMP. CTP + H2O <=> CMP + Diphosphate (R00515, EC 3.6.1.9, 3.6.1.-). Catalysed by nucleoside triphosphate diphosphatase: RN08_1141; nucleoside triphosphate pyrophosphatase: RN08_3621.
* CMP <=> CDP. ATP + CMP <=> ADP + CDP (R00512, EC 2.7.4.25). Catalysed by CMP/dCMP kinase: RN08_1902.
* dCMP <=> dCDP. ATP + dCMP <=> ADP + dCDP (R01665, EC 2.7.4.25). Catalysed by CMP/dCMP kinase: RN08_1902.
* 2'-Deoxy-5-hydroxymethylcytidine-5'-diphosphate => 2'-Deoxy-5-hydroxymethylcytidine-5'-triphosphate. 2'-Deoxy-5-hydroxymethylcytidine-5'-diphosphate + ATP <=> 2'-Deoxy-5-hydroxymethylcytidine-5'-triphosphate + ADP (R00139, EC 2.7.4.6). Catalysed by nucleoside-diphosphate kinase: RN08_2713.
* Deoxycytidine => Deoxyuridine. Deoxycytidine + H2O <=> Deoxyuridine + Ammonia (R02485, EC 3.5.4.5). Catalysed by cytidine deaminase: RN08_3658.
* Cytidine => Uridine. Cytidine + H2O <=> Uridine + Ammonia (R01878, EC 3.5.4.5). Catalysed by cytidine deaminase: RN08_3658.

Name of this pathway: Pyrimidine metabolism - Mycobacterium tuberculosis variant microti
KEGG pathway mmic00240
Class: Metabolism > Nucleotide metabolism

[Modules complete in this genome]
* Pyrimidine ribonucleotide biosynthesis, UMP => UDP/UTP,CDP/CTP (M00052)
* Deoxyribonucleotide biosynthesis, ADP/GDP/CDP/UDP => dATP/dGTP/dCTP/dUTP (M00053)
* Pyrimidine deoxyribonucleotide biosynthesis, UDP => dTTP (M00938)
